One subsystem of iB21_1397 (pascalaldo/bigg_models_data), a genome-scale metabolic model of an organism or community that the file does not name: 287 reactions and 7 genes (part 2 of 2).
The model file names no subsystems; reactions are grouped by the subsystem or pathway that their identifiers have in BiGG, VMH, KEGG or MetaCyc, so a group may be only a fragment of its pathway.

142. GTP transport via diffusion (extracellular to periplasm)
   GTP [extracellular space] ⇌ GTP [periplasm]
   Genes: B21_00241 or B21_00940 or B21_01360 or ompC

143. hydrogen peroxide transport via diffusion (external)
   Hydrogen peroxide [extracellular space] ⇌ Hydrogen peroxide [periplasm]
   Genes: B21_00241 or B21_00940 or B21_01360 or ompC

144. H2O transport via diffusion (extracellular to periplasm)
   H2O [extracellular space] ⇌ H2O [periplasm]
   Genes: B21_00968 or B21_03709 or ompC or B21_00241 or B21_01307 or B21_01360 or B21_00940 (can also be spontaneous)

145. h2s transport via diffusion (extracellular to periplasm)
   Hydrogen sulfide [extracellular space] ⇌ Hydrogen sulfide [periplasm]
   Genes: B21_00241 or B21_00940 or B21_01360 or ompC

146. hydrogen transport via diffusion (extracellular to periplasm)
   H2 [extracellular space] ⇌ H2 [periplasm]
   Genes: B21_00241 or B21_00940 or B21_01360 or ompC

147. 3-hydroxycinnamic acid transport via diffusion (extracellular to periplasm)
   3-hydroxycinnamic acid [extracellular space] ⇌ 3-hydroxycinnamic acid [periplasm]
   Genes: B21_00241 or B21_00940 or B21_01360 or ompC

148. mercury (Hg+2) transport via diffusion (extracellular to periplasm)
   Hg2+ [extracellular space] ⇌ Hg2+ [periplasm]
   Genes: B21_00241 or B21_00940 or B21_01360 or ompC

149. L-histidine transport via diffusion (extracellular to periplasm)
   L-Histidine [extracellular space] ⇌ L-Histidine [periplasm]
   Genes: B21_00241 or B21_00940 or B21_01360 or ompC

150. L-homoserine transport via diffusion (extracellular to periplasm)
   L-Homoserine [extracellular space] ⇌ L-Homoserine [periplasm]
   Genes: B21_00241 or B21_00940 or B21_01360 or ompC

151. 3-(3-hydroxyphenyl)propionate transport via diffusion (extracellular to periplasm)
   3-(3-hydroxy-phenyl)propionate [extracellular space] ⇌ 3-(3-hydroxy-phenyl)propionate [periplasm]
   Genes: B21_00940 or B21_01360 or ompC or B21_00241

152. Hexanoate transport via diffusion (extracellular to periplasm)
   Hexanoate (n-C6:0) [extracellular space] ⇌ Hexanoate (n-C6:0) [periplasm]
   Genes: ompC or B21_00241 or B21_00940 or B21_01360

153. Hypoxanthine transport via diffusion (extracellular to periplasm)
   Hypoxanthine [extracellular space] ⇌ Hypoxanthine [periplasm]
   Genes: B21_00241 or B21_00940 or B21_01360 or ompC

154. proton transport via diffusion (extracellular to periplasm)
   H+ [extracellular space] ⇌ H+ [periplasm]
   Genes: B21_00940 or B21_01360 or ompC or B21_00241

155. L-idonate transport via diffusion (extracellular to periplasm)
   L-Idonate [extracellular space] ⇌ L-Idonate [periplasm]
   Genes: B21_00241 or B21_00940 or B21_01360 or ompC

156. L-isoleucine transport via diffusion (extracellular to periplasm)
   L-Isoleucine [extracellular space] ⇌ L-Isoleucine [periplasm]
   Genes: B21_00241 or B21_00940 or B21_01360 or ompC

157. IMP transport via diffusion (extracellular to periplasm)
   IMP [extracellular space] ⇌ IMP [periplasm]
   Genes: B21_00241 or B21_00940 or B21_01360 or ompC

158. Indole transport via diffusion (extracellular to periplasm)
   Indole [extracellular space] ⇌ Indole [periplasm]
   Genes: B21_00241 or B21_00940 or B21_01360 or ompC

159. inositol transport via diffusion (extracellular to periplasm)
   myo-Inositol [extracellular space] ⇌ myo-Inositol [periplasm]
   Genes: B21_00241 or B21_00940 or B21_01360 or ompC

160. isethionate transport via diffusion (extracellular to periplasm)
   Isethionic acid [extracellular space] ⇌ Isethionic acid [periplasm]
   Genes: B21_00241 or B21_00940 or B21_01360 or ompC

161. potassium transport via diffusion (extracellular to periplasm)
   potassium [extracellular space] ⇌ potassium [periplasm]
   Genes: B21_00241 or B21_00940 or B21_01360 or ompC

162. L-alanyl-D-glutamate transport via diffusion (extracellular to periplasm)
   L-alanine-D-glutamate [extracellular space] ⇌ L-alanine-D-glutamate [periplasm]
   Genes: ompC or B21_01360 or B21_00241 or B21_00940

163. L-alanyl-L-glutamate transport via diffusion (extracellular to periplasm)
   L-alanine-L-glutamate [extracellular space] ⇌ L-alanine-L-glutamate [periplasm]
   Genes: ompC or B21_01360 or B21_00241 or B21_00940

164. Lactose transport via diffusion (extracellular to periplasm)
   Lactose [extracellular space] ⇌ Lactose [periplasm]
   Genes: B21_00241 or B21_00940 or B21_01360 or ompC

165. L-leucine transport via diffusion (extracellular to periplasm)
   L-Leucine [extracellular space] ⇌ L-Leucine [periplasm]
   Genes: B21_00241 or B21_00940 or B21_01360 or ompC

166. lipoate transport via diffusion (extracellular to periplasm)
   Lipoate [extracellular space] ⇌ Lipoate [periplasm]
   Genes: B21_01360 or ompC or B21_00940 or B21_00241

167. L-lysine transport via diffusion (extracellular to periplasm)
   L-Lysine [extracellular space] ⇌ L-Lysine [periplasm]
   Genes: B21_00241 or B21_00940 or B21_01360 or ompC

168. L-Lyxose transport via diffusion (extracellular to periplasm)
   L-Lyxose [extracellular space] ⇌ L-Lyxose [periplasm]
   Genes: B21_00241 or B21_00940 or B21_01360 or ompC

169. D-Malate transport via diffusion (extracellular to periplasm)
   D-Malate [extracellular space] ⇌ D-Malate [periplasm]
   Genes: ompC or B21_01360 or B21_00241 or B21_00940

170. Malate transport via diffusion (extracellular to periplasm)
   L-Malate [extracellular space] ⇌ L-Malate [periplasm]
   Genes: B21_00241 or B21_00940 or B21_01360 or ompC

171. Mannose 6-phosphate transport via diffusion (extracellular to periplasm)
   D-Mannose 6-phosphate [extracellular space] ⇌ D-Mannose 6-phosphate [periplasm]
   Genes: B21_00241 or B21_00940 or B21_01360 or ompC

172. 2-O-alpha-mannosyl-D-glycerate transport via diffusion (extracellular to periplasm)
   2(alpha-D-Mannosyl)-D-glycerate [extracellular space] ⇌ 2(alpha-D-Mannosyl)-D-glycerate [periplasm]
   Genes: B21_00241 or B21_00940 or B21_01360 or ompC

173. D-mannose transport via diffusion (extracellular to periplasm)
   D-Mannose [extracellular space] ⇌ D-Mannose [periplasm]
   Genes: B21_00241 or B21_00940 or B21_01360 or ompC

174. melibiose transport via diffusion (extracellular to periplasm)
   Melibiose [extracellular space] ⇌ Melibiose [periplasm]
   Genes: B21_00241 or B21_00940 or B21_01360 or ompC

175. Methanol transport via diffusion (extracellular to periplasm)
   Methanol [extracellular space] ⇌ Methanol [periplasm]
   Genes: B21_01360 or B21_00940 or ompC or B21_00241

176. D-methionine transport via diffusion (extracellular to periplasm)
   D-Methionine [extracellular space] ⇌ D-Methionine [periplasm]
   Genes: B21_00241 or B21_00940 or B21_01360 or ompC

177. L-methionine S-oxide diffusion (extracellular)
   L-Methionine Sulfoxide [extracellular space] ⇌ L-Methionine Sulfoxide [periplasm]
   Genes: B21_00241 or B21_00940 or B21_01360 or ompC

178. L-methionine R-oxide diffusion (extracellular)
   L-methionine-R-sulfoxide [extracellular space] ⇌ L-methionine-R-sulfoxide [periplasm]
   Genes: B21_00241 or B21_00940 or B21_01360 or ompC

179. L-methionine transport via diffusion (extracellular to periplasm)
   L-Methionine [extracellular space] ⇌ L-Methionine [periplasm]
   Genes: B21_00241 or B21_00940 or B21_01360 or ompC

180. magnesium (Mg+2) transport via diffusion (extracellular to periplasm)
   magnesium [extracellular space] ⇌ magnesium [periplasm]
   Genes: B21_00241 or B21_00940 or B21_01360 or ompC

181. Minocycline transport via diffusion (extracellular to periplasm)
   minocycline [extracellular space] ⇌ minocycline [periplasm]
   Genes: B21_01360 or ompC or B21_00940 or B21_00241

182. S-methyl-L-methionine transport via diffusion (extracellular to periplasm)
   S-Methyl-L-methionine [extracellular space] ⇌ S-Methyl-L-methionine [periplasm]
   Genes: B21_00241 or B21_00940 or B21_01360 or ompC

183. mannitol transport via diffusion (extracellular to periplasm)
   D-Mannitol [extracellular space] ⇌ D-Mannitol [periplasm]
   Genes: B21_00241 or B21_00940 or B21_01360 or ompC

184. Manganese (Mn+2) transport via diffusion (extracellular to periplasm)
   Mn2+ [extracellular space] ⇌ Mn2+ [periplasm]
   Genes: B21_00241 or B21_00940 or B21_01360 or ompC

185. molybdate transport via diffusion (extracellular to periplasm)
   Molybdate [extracellular space] ⇌ Molybdate [periplasm]
   Genes: B21_00241 or B21_00940 or B21_01360 or ompC

186. methanesulfonate transport via diffusion (extracellular to periplasm)
   methanesulfonate [extracellular space] ⇌ methanesulfonate [periplasm]
   Genes: B21_00241 or B21_00940 or B21_01360 or ompC

187. nitrious oxide transport via diffusion (extracellular to periplasm)
   Nitrous oxide [extracellular space] ⇌ Nitrous oxide [periplasm]
   Genes: B21_00241 or B21_00940 or B21_01360 or ompC

188. Nicotinic acid transport via diffusion (extracellular to periplasm)
   Nicotinate [extracellular space] ⇌ Nicotinate [periplasm]
   Genes: B21_00241 or B21_00940 or B21_01360 or ompC

189. sodium transport via diffusion (extracellular to periplasm)
   Sodium [extracellular space] ⇌ Sodium [periplasm]
   Genes: B21_00241 or B21_00940 or B21_01360 or ompC

190. ammonia transport via diffusion (extracellular to periplasm)
   Ammonium [extracellular space] ⇌ Ammonium [periplasm]
   Genes: B21_00241 or B21_00940 or B21_01360 or ompC

191. nickel transport via diffusion (extracellular to periplasm)
   nickel [extracellular space] ⇌ nickel [periplasm]
   Genes: B21_00241 or B21_00940 or B21_01360 or ompC

192. NMN transport via diffusion (extracellular to periplasm)
   NMN [extracellular space] ⇌ NMN [periplasm]
   Genes: B21_00241 or B21_00940 or B21_01360 or ompC

193. nitrite transport via diffusion (extracellular to periplasm)
   Nitrite [extracellular space] ⇌ Nitrite [periplasm]
   Genes: B21_00241 or B21_00940 or B21_01360 or ompC

194. nitrate transport via diffusion (extracellular to periplasm)
   Nitrate [extracellular space] ⇌ Nitrate [periplasm]
   Genes: B21_01360 or B21_00241 or B21_00940 or ompC

195. nitric oxide transport via diffusion (extracellular to periplasm)
   Nitric oxide [extracellular space] ⇌ Nitric oxide [periplasm]
   Genes: B21_00241 or B21_00940 or B21_01360 or ompC

196. superoxide anion transport via diffusion (extracellular to periplasm)
   Superoxide anion [extracellular space] ⇌ Superoxide anion [periplasm]
   Genes: B21_01360 or ompC or B21_00241 or B21_00940

197. oxygen transport via diffusion (extracellular to periplasm)
   O2 [extracellular space] ⇌ O2 [periplasm]
   Genes: B21_00241 or B21_00940 or B21_01360 or ompC

198. Octanoate transport via diffusion (extracellular to periplasm)
   octanoate (n-C8:0) [extracellular space] ⇌ octanoate (n-C8:0) [periplasm]
   Genes: B21_00241 or B21_00940 or B21_01360 or ompC

199. ornithine transport via diffusion (extracellular to periplasm)
   Ornithine [extracellular space] ⇌ Ornithine [periplasm]
   Genes: B21_00241 or B21_00940 or B21_01360 or ompC

200. Orotate transport via diffusion (extracellular to periplasm)
   Orotate [extracellular space] ⇌ Orotate [periplasm]
   Genes: ompC or B21_01360 or B21_00940 or B21_00241

201. phenethylacetaldehyde transport via diffusion (extracellular to periplasm)
   Phenylacetaldehyde [extracellular space] ⇌ Phenylacetaldehyde [periplasm]
   Genes: B21_00241 or B21_00940 or B21_01360 or ompC

202. phenethylamine transport via diffusion (extracellular to periplasm)
   Phenethylamine [extracellular space] ⇌ Phenethylamine [periplasm]
   Genes: B21_00241 or B21_00940 or B21_01360 or ompC

203. L-phenylalanine transport via diffusion (extracellular to periplasm)
   L-Phenylalanine [extracellular space] ⇌ L-Phenylalanine [periplasm]
   Genes: B21_00241 or B21_00940 or B21_01360 or ompC

204. phosphate transport via diffusion (extracellular to periplasm)
   Phosphate [extracellular space] ⇌ Phosphate [periplasm]
   Genes: B21_00241 or B21_00940 or B21_01360 or ompC

205. Pantothenate transport via diffusion (extracellular to periplasm)
   (R)-Pantothenate [extracellular space] ⇌ (R)-Pantothenate [periplasm]
   Genes: B21_00241 or B21_00940 or B21_01360 or ompC

206. propanal transport via diffusion (extracellular to periplasm)
   Propanal [extracellular space] ⇌ Propanal [periplasm]
   Genes: B21_00241 or B21_00940 or B21_01360 or ompC

207. propionate transport via diffusion
   Propionate (n-C3:0) [extracellular space] ⇌ Propionate (n-C3:0) [periplasm]
   Genes: B21_01360 or B21_00940 or ompC or B21_00241

208. 3-phenylpropionate transport via diffusion (extracellular to periplasm)
   Phenylpropanoate [extracellular space] ⇌ Phenylpropanoate [periplasm]
   Genes: B21_00241 or B21_00940 or B21_01360 or ompC

209. Phosphonate transport via diffusion (extracellular to periplasm)
   Phosphonate [extracellular space] ⇌ Phosphonate [periplasm]
   Genes: B21_00241 or B21_00940 or B21_01360 or ompC

210. L-Prolinylglycine transport via diffusion (extracellular to periplasm)
   L-Prolinylglycine [extracellular space] ⇌ L-Prolinylglycine [periplasm]
   Genes: B21_00241 or B21_00940 or B21_01360 or ompC

211. L-proline transport via diffusion (extracellular to periplasm)
   L-Proline [extracellular space] ⇌ L-Proline [periplasm]
   Genes: B21_01360 or ompC or B21_00241 or B21_00940

212. psicoselysine transporter via diffusion (extracellular)
   psicoselysine [extracellular space] ⇌ psicoselysine [periplasm]
   Genes: ompC or B21_01360 or B21_00241 or B21_00940

213. phospho-L-serine transport via diffusion (extracellular to periplasm)
   O-Phospho-L-serine [extracellular space] ⇌ O-Phospho-L-serine [periplasm]
   Genes: B21_00241 or B21_00940 or B21_01360 or ompC

214. putrescine transport via diffusion (extracellular to periplasm)
   Putrescine [extracellular space] ⇌ Putrescine [periplasm]
   Genes: B21_00241 or B21_00940 or B21_01360 or ompC

215. pyridoxamine transport via diffusion (extracellular)
   Pyridoxamine [extracellular space] ⇌ Pyridoxamine [periplasm]
   Genes: ompC or B21_00940 or B21_01360 or B21_00241

216. pyridoxine transport via diffusion (extracellular)
   Pyridoxine [extracellular space] ⇌ Pyridoxine [periplasm]
   Genes: ompC or B21_00940 or B21_01360 or B21_00241

217. pyridoxal transport via diffusion (extracellular)
   Pyridoxal [extracellular space] ⇌ Pyridoxal [periplasm]
   Genes: ompC or B21_00940 or B21_01360 or B21_00241

218. pyruvate transport via diffusion (extracellular to periplasm)
   Pyruvate [extracellular space] ⇌ Pyruvate [periplasm]
   Genes: B21_00241 or B21_00940 or B21_01360 or ompC

219. Quinate transport via diffusion (extracellular to periplasm)
   Quinate [extracellular space] ⇌ Quinate [periplasm]
   Genes: ompC or B21_01360 or B21_00241 or B21_00940

220. Ribose 5-phosphate transport via diffusion (extracellular to periplasm)
   alpha-D-Ribose 5-phosphate [extracellular space] ⇌ alpha-D-Ribose 5-phosphate [periplasm]
   Genes: B21_00241 or B21_00940 or B21_01360 or ompC

221. ribose transport via diffusion (extracellular to periplasm)
   D-Ribose [extracellular space] ⇌ D-Ribose [periplasm]
   Genes: B21_00241 or B21_00940 or B21_01360 or ompC

222. L-rhamnose transport via diffusion (extracellular to periplasm)
   L-Rhamnose [extracellular space] ⇌ L-Rhamnose [periplasm]
   Genes: ompC or B21_00241 or B21_00940 or B21_01360

223. D-sorbitol transport via diffusion (extracellular to periplasm)
   D-Sorbitol [extracellular space] ⇌ D-Sorbitol [periplasm]
   Genes: B21_00241 or B21_00940 or B21_01360 or ompC

224. selenate transport via diffusion (extracellular to periplasm)
   Selenate [extracellular space] ⇌ Selenate [periplasm]
   Genes: B21_01360 or B21_00940 or ompC or B21_00241

225. L-serine transport via diffusion (extracellular to periplasm)
   L-Serine [extracellular space] ⇌ L-Serine [periplasm]
   Genes: B21_00241 or B21_00940 or B21_01360 or ompC

226. shikimate transport via diffusion (extracellular to periplasm)
   Shikimate [extracellular space] ⇌ Shikimate [periplasm]
   Genes: B21_00241 or B21_00940 or B21_01360 or ompC

227. selenite transport via diffusion (extracellular to periplasm)
   selenite [extracellular space] ⇌ selenite [periplasm]
   Genes: B21_01360 or B21_00940 or ompC or B21_00241

228. SO2 transport via diffusion (extracellular to periplasm)
   sulfur dioxide [extracellular space] ⇌ sulfur dioxide [periplasm]
   Genes: B21_00241 or B21_00940 or B21_01360 or ompC

229. sulfite transport via diffusion (extracellular to periplasm)
   Sulfite [extracellular space] ⇌ Sulfite [periplasm]
   Genes: B21_00241 or B21_00940 or B21_01360 or ompC

230. sulfate transport via diffusion (extracellular to periplasm)
   Sulfate [extracellular space] ⇌ Sulfate [periplasm]
   Genes: B21_00241 or B21_00940 or B21_01360 or ompC

231. spermidine transport via diffusion (extracellular to periplasm)
   Spermidine [extracellular space] ⇌ Spermidine [periplasm]
   Genes: B21_00241 or B21_00940 or B21_01360 or ompC

232. succinate transport via diffusion (extracellular to periplasm)
   Succinate [extracellular space] ⇌ Succinate [periplasm]
   Genes: B21_00241 or B21_00940 or B21_01360 or ompC

233. sucrose transport transport via diffusion (extracellular to periplasm)
   Sucrose [extracellular space] ⇌ Sucrose [periplasm]
   Genes: B21_00241 or B21_00940 or B21_01360 or ompC

234. sulfoaceate transport via diffusion (extracellular to periplasm)
   sulfoacetate [extracellular space] ⇌ sulfoacetate [periplasm]
   Genes: B21_01360 or ompC or B21_00241 or B21_00940

235. D-tartrate transport via diffusion (extracellular to periplasm)
   D-tartrate [extracellular space] ⇌ D-tartrate [periplasm]
   Genes: B21_01360 or ompC or B21_00241 or B21_00940

236. Tartrate transport via diffusion (extracellular to periplasm)
   L-tartrate [extracellular space] ⇌ L-tartrate [periplasm]
   Genes: B21_00241 or B21_00940 or B21_01360 or ompC

237. taurine transport via diffusion (extracellular to periplasm)
   Taurine [extracellular space] ⇌ Taurine [periplasm]
   Genes: B21_00241 or B21_00940 or B21_01360 or ompC

238. Thiocyanate transport via diffusion (extracellular to periplasm)
   Thiocyanate [extracellular space] ⇌ Thiocyanate [periplasm]
   Genes: B21_00241 or B21_00940 or B21_01360 or ompC

239. thymidine transport via diffusion (extracellular to periplasm)
   Thymidine [extracellular space] ⇌ Thymidine [periplasm]
   Genes: B21_00241 or B21_00940 or B21_01360 or ompC

240. Thiamine transport via diffusion (extracellular to periplasm)
   Thiamin [extracellular space] ⇌ Thiamin [periplasm]
   Genes: B21_00241 or B21_00940 or B21_01360 or ompC

241. phospho-L-threonine transport via diffusion (extracellular to periplasm)
   L-Threonine O-3-phosphate [extracellular space] ⇌ L-Threonine O-3-phosphate [periplasm]
   Genes: B21_00241 or B21_00940 or B21_01360 or ompC

242. L-threonine transport via diffusion (extracellular to periplasm)
   L-Threonine [extracellular space] ⇌ L-Threonine [periplasm]
   Genes: B21_00241 or B21_00940 or B21_01360 or ompC

243. thymine transport via diffusion (extracellular to periplasm)
   Thymine [extracellular space] ⇌ Thymine [periplasm]
   Genes: B21_00940 or B21_01360 or ompC or B21_00241

244. Trimethylamine N-oxide transport via diffusion (extracellular to periplasm)
   Trimethylamine N-oxide [extracellular space] ⇌ Trimethylamine N-oxide [periplasm]
   Genes: B21_00241 or B21_00940 or B21_01360 or ompC

245. Trimethylamine transport via diffusion (extracellular to periplasm)
   trimethylamine [extracellular space] ⇌ trimethylamine [periplasm]
   Genes: B21_00241 or B21_00940 or B21_01360 or ompC

246. trehalose transport via diffusion (extracellular to periplasm)
   Trehalose [extracellular space] ⇌ Trehalose [periplasm]
   Genes: B21_00241 or B21_00940 or B21_01360 or ompC

247. L-tryptophan transport via diffusion (extracellular to periplasm)
   L-Tryptophan [extracellular space] ⇌ L-Tryptophan [periplasm]
   Genes: B21_00241 or B21_00940 or B21_01360 or ompC

248. thiosulfate transport via diffusion (extracellular to periplasm)
   Thiosulfate [extracellular space] ⇌ Thiosulfate [periplasm]
   Genes: B21_00241 or B21_00940 or B21_01360 or ompC

249. Tetracycline transport via diffusion (extracellular to periplasm)
   tetracycline [extracellular space] ⇌ tetracycline [periplasm]
   Genes: B21_01360 or ompC or B21_00940 or B21_00241

250. tungstate transport via diffusion (extracellular to periplasm)
   tungstate [extracellular space] ⇌ tungstate [periplasm]
   Genes: ompC or B21_01360 or B21_00241 or B21_00940

251. tyramine transport via diffusion (extracellular to periplasm)
   Tyramine [extracellular space] ⇌ Tyramine [periplasm]
   Genes: B21_00241 or B21_00940 or B21_01360 or ompC

252. phopho-L-tyrosine transport via diffusion (extracellular to periplasm)
   Phosphotyrosine [extracellular space] ⇌ Phosphotyrosine [periplasm]
   Genes: ompC or B21_00241 or B21_00940 or B21_01360

253. L-tyrosine transport via diffusion (extracellular to periplasm)
   L-Tyrosine [extracellular space] ⇌ L-Tyrosine [periplasm]
   Genes: B21_00241 or B21_00940 or B21_01360 or ompC

254. UDP-N-acetyl-D-glucosamine transport via diffusion (extracellular to periplasm)
   UDP-N-acetyl-D-glucosamine [extracellular space] ⇌ UDP-N-acetyl-D-glucosamine [periplasm]
   Genes: B21_00241 or B21_00940 or B21_01360 or ompC

255. UDP-N-acetyl-D-galactosamine transport via diffusion (extracellular to periplasm)
   UDP-N-acetyl-D-galactosamine [extracellular space] ⇌ UDP-N-acetyl-D-galactosamine [periplasm]
   Genes: B21_00241 or B21_00940 or B21_01360 or ompC

256. UDPgalactose transport via diffusion (extracellular to periplasm)
   UDPgalactose [extracellular space] ⇌ UDPgalactose [periplasm]
   Genes: B21_00241 or B21_00940 or B21_01360 or ompC

257. UDP-D-glucuronate transport via diffusion (extracellular to periplasm)
   UDP-D-glucuronate [extracellular space] ⇌ UDP-D-glucuronate [periplasm]
   Genes: B21_00241 or B21_00940 or B21_01360 or ompC

258. UDPglucose transport via diffusion (extracellular to periplasm)
   UDPglucose [extracellular space] ⇌ UDPglucose [periplasm]
   Genes: B21_00241 or B21_00940 or B21_01360 or ompC

259. UMP transport via diffusion (extracellular to periplasm)
   UMP [extracellular space] ⇌ UMP [periplasm]
   Genes: B21_00940 or B21_01360 or ompC or B21_00241

260. uracil transport via diffusion (extracellular to periplasm)
   Uracil [extracellular space] ⇌ Uracil [periplasm]
   Genes: B21_00241 or B21_00940 or B21_01360 or ompC

261. Urea transport via diffusion (extracellular to periplasm)
   Urea [extracellular space] ⇌ Urea [periplasm]
   Genes: B21_00241 or B21_00940 or B21_01360 or ompC

262. L-valine transport via diffusion (extracellular to periplasm)
   L-Valine [extracellular space] ⇌ L-Valine [periplasm]
   Genes: B21_00241 or B21_00940 or B21_01360 or ompC

263. xanthine transport via diffusion (extracellular to periplasm)
   Xanthine [extracellular space] ⇌ Xanthine [periplasm]
   Genes: B21_00241 or B21_00940 or B21_01360 or ompC

264. XMP transport via diffusion (extracellular to periplasm)
   Xanthosine 5'-phosphate [extracellular space] ⇌ Xanthosine 5'-phosphate [periplasm]
   Genes: B21_00241 or B21_00940 or B21_01360 or ompC

265. xanthosine transport via diffusion (extracellular to periplasm)
   Xanthosine [extracellular space] ⇌ Xanthosine [periplasm]
   Genes: B21_00241 or B21_00940 or B21_01360 or ompC

266. L-xylulose transport via diffusion (extracellular to periplasm)
   L-Xylulose [extracellular space] ⇌ L-Xylulose [periplasm]
   Genes: B21_00241 or B21_00940 or B21_01360 or ompC

267. D-xylose transport via diffusion (extracellular to periplasm)
   D-Xylose [extracellular space] ⇌ D-Xylose [periplasm]
   Genes: B21_00241 or B21_00940 or B21_01360 or ompC

268. zinc (Zn+2) transport via diffusion (extracellular to periplasm)
   Zinc [extracellular space] ⇌ Zinc [periplasm]
   Genes: B21_00241 or B21_00940 or B21_01360 or ompC

269. 3 Phospho D glycerate transport via diffusion extracellular to periplasm
   3-Phospho-D-glycerate [extracellular space] ⇌ 3-Phospho-D-glycerate [periplasm]
   Genes: B21_00241 or B21_01360 or ompC

270. citrate transport via diffusion extracellular to periplasm
   Isocitrate [extracellular space] ⇌ Isocitrate [periplasm]
   Genes: B21_00241 or B21_01360 or ompC

271. L cystine transport via diffusion extracellular to periplasm
   L-Cystine [extracellular space] ⇌ L-Cystine [periplasm]
   Genes: B21_00241 or B21_01360 or ompC

272. Oxaloacetate transport via diffusion extracellular to periplasm, EC 5.3.2.2
   Oxaloacetate [extracellular space] ⇌ Oxaloacetate [periplasm]
   Genes: B21_01360 or B21_00241 or ompC

273. Tetrathionate transport via diffusion extracellular to periplasm
   Tetrathionate [extracellular space] ⇌ Tetrathionate [periplasm]
   Genes: B21_00241 or B21_01360 or ompC

274. Salmochelin SX via diffusion extracellular to periplasm
   Salmochelin-SX [extracellular space] ⇌ Salmochelin-SX [periplasm]
   Genes: B21_00241 or B21_01360 or ompC

275. cisaconitat transport via diffusion extracellular to periplasm
   cis-Aconitate [extracellular space] ⇌ cis-Aconitate [periplasm]
   Genes: B21_00241 or B21_01360 or ompC

276. Aminoimidazole riboside transport via diffusion extracellular to periplasm
   Aminoimidazole-riboside [extracellular space] ⇌ Aminoimidazole-riboside [periplasm]
   Genes: B21_00241 or B21_01360 or ompC

277. deoxyribose transport via diffusion extracellular to periplasm
   2-Deoxy-D-ribose [extracellular space] ⇌ 2-Deoxy-D-ribose [periplasm]
   Genes: B21_00241 or B21_01360 or ompC

278. AEP transport via diffusion extracellular to periplasm
   2-Aminoethylphosphonate [extracellular space] ⇌ 2-Aminoethylphosphonate [periplasm]
   Genes: B21_00241 or B21_01360 or ompC

279. D Tagatose transport via diffusion extracellular to periplasm
   D-Tagatose [extracellular space] ⇌ D-Tagatose [periplasm]
   Genes: B21_00241 or B21_01360 or ompC

280. D Glycerate 2 phosphate transport via diffusion extracellular to periplasm
   D-Glycerate-2-phosphate [extracellular space] ⇌ D-Glycerate-2-phosphate [periplasm]
   Genes: B21_00241 or B21_01360 or ompC

281. Formamide transport via diffusion extracellular to periplasm
   Formamide [extracellular space] ⇌ Formamide [periplasm]
   Genes: B21_00241 or B21_01360 or ompC

282. cellobiose transport transport via diffusion extracellular to periplasm
   cellobiose [extracellular space] ⇌ Cellobiose [periplasm]
   Genes: B21_00241 or B21_00940 or B21_01360 or ompC

283. raffinose transport transport via diffusion extracellular to periplasm
   Raffinose [extracellular space] ⇌ Raffinose [periplasm]
   Genes: B21_00241 or B21_00940 or B21_01360 or ompC

284. 3 hydroxyphenylacetic acid transport via diffusion extracellular to periplasm
   3 Hydroxyphenylacetic acid [extracellular space] ⇌ 3 Hydroxyphenylacetic acid [periplasm]
   Genes: B21_00241 or B21_00940 or B21_01360 or ompC

285. D Galactosamine transport transport via diffusion extracellular to periplasm
   D Galactosamine [extracellular space] ⇌ D Galactosamine [periplasm]
   Genes: B21_00241 or B21_00940 or B21_01360 or ompC

286. Salicin transport transport via diffusion extracellular to periplasm
   Salicin [extracellular space] ⇌ Salicin [periplasm]
   Genes: B21_00241 or B21_00940 or B21_01360 or ompC

287. D-arabinose transport via diffusion (extracellular to periplasm)
   D-Arabinose [extracellular space] ⇌ D-Arabinose [periplasm]
   Genes: B21_00241 or B21_00940 or B21_01360 or ompC

Subsystem: Transport, Outer Membrane Porin